B_stercoris (behzadk/ParaGEM): Arginine and proline metabolism
Organism: an organism or community that the file does not name
19 reactions and 15 genes.
The model file names no subsystems; reactions are grouped by the subsystem or pathway that their identifiers have in BiGG, VMH, KEGG or MetaCyc, so a group may be only a fragment of its pathway.

- N2-Acetyl-L-ornithine + H2O -> Acetate + Ornithine in the cytosol. Acetylornithine deacetylase (EC 3.5.1.16), encoded by EPH21650_1.
- Carbamoyl phosphate + Ornithine <-> L-Citrulline + H+ + Phosphate in the cytosol. Ornithine carbamoyltransferase (EC 2.1.3.3), encoded by EPH21392_1.
- L-Aspartate + ATP + L-Citrulline -> AMP + N(omega)-(L-Arginino)succinate + H+ + Diphosphate in the cytosol. Argininosuccinate synthase (EC 6.3.4.5), encoded by EPH21331_1.
- N(omega)-(L-Arginino)succinate <-> L-Arginine + Fumarate in the cytosol. Argininosuccinate lyase (EC 4.3.2.1), encoded by EPH21323_1.
- L-Arginine + H+ -> Agmatine + CO2 in the cytosol. Arginine decarboxylase (EC 4.1.1.19), encoded by EPH21580_1.
- N2-Acetyl-L-ornithine + 2-Oxoglutarate <-> N-Acetyl-L-glutamate 5-semialdehyde + L-Glutamate in the cytosol. Acetylornithine transaminase (EC 2.6.1.11), encoded by EPH21328_1.
- N-Acetyl-L-glutamate 5-semialdehyde + NADP+ + Phosphate <-> N-Acetyl-L-glutamyl 5-phosphate + H+ + NADPH in the cytosol. N-acetyl-g-glutamyl-phosphate reductase (EC 1.2.1.38), encoded by EPH21329_1.
- N-Acetyl-L-glutamate 5-semialdehyde + H2O -> Acetate + L-Glutamate 5-semialdehyde in the cytosol. N-acetylornithine deacetylase, encoded by EPH21650_1.
- L-Glutamate 5-semialdehyde -> 1-Pyrroline-5-carboxylate + H+ + H2O in the cytosol. L-glutamate 5-semialdehyde dehydratase (spontaneous), spontaneous (no gene).
- 1-Pyrroline-5-carboxylate + 2 H+ + NADPH -> NADP+ + L-Proline in the cytosol. Pyrroline-5-carboxylate reductase (EC 1.5.1.2), encoded by EPH21327_1.
- 1-Pyrroline-5-carboxylate + 2 H+ + NADH -> NAD+ + L-Proline in the cytosol. Pyrroline-5-carboxylate reductase(nadh) (EC 1.5.99.8), encoded by EPH21327_1.
- Acetyl-CoA + L-Glutamate -> N-Acetyl-L-glutamate + CoA + H+ in the cytosol. N-acetylglutamate synthase (EC 2.3.1.1), encoded by EPH18474_1.
- N-Acetyl-L-glutamate + ATP -> N-Acetyl-L-glutamyl 5-phosphate + ADP in the cytosol. Acetylglutamate kinase (EC 2.7.2.8), encoded by EPH21581_1.
- ATP + L-Glutamate -> ADP + L-Glutamate 5-phosphate in the cytosol. Glutamate 5-kinase (EC 2.7.2.11), encoded by EPH21394_1.
- L-Glutamate 5-phosphate + H+ + NADPH -> L-Glutamate 5-semialdehyde + NADP+ + Phosphate in the cytosol. Glutamate-5-semialdehyde dehydrogenase (EC 1.2.1.41), encoded by EPH21393_1.
- L-Glutamate 5-phosphate + H+ + NADH -> L-Glutamate 5-semialdehyde + NAD+ + Phosphate in the cytosol. Glutamate 5 semialdehyde dehydrogenase (EC 1.2.1.41), encoded by EPH21393_1.
- H2O + L-Prolinylglycine -> Glycine + L-Proline in the cytosol. Aminopeptidase (pro-gly), encoded by EPH20244_1.
- L-Arginine + H+ -> Agmatine + CO2 in the periplasm. Arginine decarboxylase (EC 4.1.1.19), encoded by EPH21580_1.
- 2 ATP + L-Glutamine + H2O + Bicarbonate -> 2 ADP + Carbamoyl phosphate + L-Glutamate + 2 H+ + Phosphate in the cytosol. Carbamoyl-phosphate synthase (glutamine-hydrolysing) (EC 6.3.5.5), encoded by EPH15852_1 or (EPH15851_1 and EPH15852_1).